One subsystem of AGORA 1.03 Dyadobacter beijingensis DSM 21582, a genome-scale metabolic model of Dyadobacter beijingensis DSM 21582: 15 reactions and 18 genes.

- 2 ATP + L-glutamine + H2O + Bicarbonate => 2 ADP + Carbamoyl phosphate + L-glutamate(1-) + 2 H+ + phosphate in the cytosol. Carbamoyl-Phosphate Synthase (Glutamine-Hydrolysing) (EC 6.3.5.5), encoded by 1121482.3.peg.1844 or 1121482.3.peg.894.
- L-aspartate(1-) + Carbamoyl phosphate => N-Carbamoyl-L-aspartate + H+ + phosphate in the cytosol. aspartate carbamoyltransferase (EC 2.1.3.2), encoded by 1121482.3.peg.694.
- (S)-dihydroorotate + H2O <=> N-Carbamoyl-L-aspartate + H+ in the cytosol. Dihydroorotase (EC 3.5.2.3), encoded by 1121482.3.peg.1942 or 1121482.3.peg.4826 or 1121482.3.peg.5172.
- ATP + L-glutamine + H2O + UTP => ADP + CTP + L-glutamate(1-) + 2 H+ + phosphate in the cytosol. CTP Synthase (Glutamine) (EC 6.3.4.2), encoded by 1121482.3.peg.3491.
- (S)-dihydroorotate + Ubiquinone-8 => Orotate + Ubiquinol-8 in the cytosol. dihydoorotic acid dehydrogenase (quinone8), encoded by g.29596.CDS.33.
- Orotate + 5-Phospho-alpha-D-ribose 1-diphosphate => Orotidine 5-phosphate + Diphosphate in the cytosol. Orotidine-5-phosphate pyrophosphate phosphoribosyltransferase, encoded by 1121482.3.peg.4184.
- H+ + Orotidine 5-phosphate => CO2 + UMP in the cytosol. Orotidine-5-Phosphate Decarboxylase (EC 4.1.1.23), encoded by 1121482.3.peg.370.
- (S)-dihydroorotate + Menaquinone 8 => Menaquinol 8 + Orotate in the cytosol. dihydroorotic acid (menaquinone-8), encoded by g.29596.CDS.33.
- (S)-dihydroorotate + Fumarate => Orotate + Succinate in the cytosol. Fumarate dependent DHORD (EC 1.3.98.1), encoded by 1121482.3.peg.108.
- GTP + Thymidine => dTMP + GDP + H+ in the cytosol. thymidine kinase GTPThymidine, no gene assigned.
- ATP + Uridine => ADP + H+ + UMP in the cytosol. Uridine Kinase (ATP:Uridine) (EC 2.7.1.213, 2.7.1.48), encoded by g.29596.CDS.2742.
- GTP + Uridine => GDP + H+ + UMP in the cytosol. uridine kinase (GTP:Uridine) (EC 2.7.1.48), encoded by g.29596.CDS.2742.
- ITP(3-) + Uridine => H+ + IDP(3-) + UMP in the cytosol. Urik3 (EC 2.7.1.48), encoded by g.29596.CDS.2742.
- dTTP + Uridine => dTDP + H+ + UMP in the cytosol. uridine kinase (dTTP:Uridine), no gene assigned.
- alpha-D-Ribose 5-phosphate + uracil <=> H2O + Pseudouridine 5-phosphate in the cytosol. yUMP synthetase, encoded by ((g.29596.CDS.5517 or g.29596.CDS.268) and g.29596.CDS.3694) or (g.29596.CDS.6054 and unknown gene and g.29596.CDS.560 and unknown gene and g.29596.CDS.750 and unknown gene).

Genes: 1121482.3.peg.694, 1121482.3.peg.1844, 1121482.3.peg.894, 1121482.3.peg.3491, g.29596.CDS.33, 1121482.3.peg.108, 1121482.3.peg.1942, 1121482.3.peg.4826, 1121482.3.peg.5172, 1121482.3.peg.370, 1121482.3.peg.4184, g.29596.CDS.2742, g.29596.CDS.5517, g.29596.CDS.268, g.29596.CDS.3694, g.29596.CDS.6054, g.29596.CDS.560, g.29596.CDS.750

Subsystem: Pyrimidine synthesis